AGORA2 Escherichia coli O91: genome-scale metabolic model of Escherichia coli O91 (version 2.01)
AGORA2 reconstructs the metabolism of human-associated microbes: drafts from KBase/ModelSEED refined with the DEMETER pipeline (Heinken et al. 2023, PMID 36658342).

The model has 3195 reactions, 2611 metabolites and 925 genes. Metabolites by compartment: cytosol 1503, extracellular space 554, periplasm 554.

Subsystems (reactions, genes):
- Transport, periplasmatic: 1143, 0
- Exchange/demand reaction: 576, 104
- Glycerophospholipid metabolism: 190, 29
- Drug metabolism: 185, 4
- Fatty acid synthesis: 127, 11
- Nucleotide interconversion: 77, 49
- Cell wall biosynthesis: 37, 23
- Reactions with no subsystem: 36, 12
- Arginine and proline metabolism: 35, 30
- Glycolysis/gluconeogenesis: 33, 43
- Lipopolysaccharide biosynthesis: 30, 22
- Valine, leucine, and isoleucine metabolism: 29, 30
- Ubiquinone and other terpenoid-quinone biosynthesis: 28, 17
- Pentose phosphate pathway: 28, 25
- Phenylalanine metabolism: 27, 31
- Citric acid cycle: 25, 32
- Pyruvate metabolism: 24, 37
- Folate metabolism: 24, 21
- Pyrimidine synthesis: 23, 17
- Glycine, serine, alanine, and threonine metabolism: 22, 27
- Methionine and cysteine metabolism: 20, 24
- Vitamin B12 metabolism: 20, 11
- Starch and sucrose metabolism: 20, 15
- Peptide metabolism: 18, 8
- NAD metabolism: 18, 16
- Fructose and mannose metabolism: 18, 16
- Biotin metabolism: 17, 9
- Glyoxylate and dicarboxylate metabolism: 17, 24
- Tyrosine metabolism: 16, 16
- Pentose and glucuronate interconversions: 16, 15
- Terpenoid backbone biosynthesis: 16, 9
- Lysine metabolism: 15, 12
- Purine catabolism: 15, 17
- Vitamin B6 metabolism: 14, 14
- Thiamine metabolism: 14, 14
- Vitamin B2 metabolism: 14, 12
- Aminosugar metabolism: 13, 13
- Purine synthesis: 13, 13
- CoA synthesis: 12, 10
- Histidine metabolism: 12, 9
- Pyrimidine catabolism: 12, 7
- Glutamate metabolism: 11, 17
- Tryptophan metabolism: 11, 12
- Galactose metabolism: 11, 11
- Propanoate metabolism: 10, 12
- Fatty acid oxidation: 10, 7
- Alanine and aspartate metabolism: 10, 13
- Butanoate metabolism: 9, 8
- Heme synthesis: 9, 8
- Glutathione metabolism: 8, 13
- Sulfur metabolism: 8, 10
- Urea cycle: 7, 11
- Ascorbate and aldarate metabolism: 6, 4
- Nitrogen metabolism: 6, 3
- Unassigned: 5, 3
- Others: 4, 4
- Cholesterol metabolism: 4, 3
- Bile acid metabolism: 3, 0
- Nucleotide salvage pathway: 3, 3
- Tetrahydrobiopterin metabolism: 3, 2
- Plant polysaccharide degradation: 3, 1
- Inositol phosphate metabolism: 3, 1
- ROS detoxification: 3, 6
- Aminobenzoate degradation: 2, 3
- Beta-alanine metabolism: 2, 2
- Biosynthesis of siderophore group nonribosomal peptides: 2, 2
- Nucleotide sugar metabolism: 2, 5
- tRNA Charging: 2, 2
- Carbon fixation pathways in prokaryotes: 1, 2
- Benzoate degradation: 1, 0
- Transport, extracellular: 1, 0
- Heparan sulfate degradation: 1, 1
- Miscellaneous: 1, 2
- Squalene and cholesterol synthesis: 1, 1
- Oxidative phosphorylation: 1, 1
- Selenoamino acid metabolism: 1, 1
- Naphthalene degradation: 1, 1